Glyoxylate Metabolism in an organism or community that the file does not name
Subsystem of SRR9206474.asm1 (Gibbons-Lab/2021_microbiome_course_data), a genome-scale metabolic model of an organism or community that the file does not name. It holds 4 reactions and 2 genes.
The model file names no subsystems; reactions are grouped by the subsystem or pathway that their identifiers have in BiGG, VMH, KEGG or MetaCyc, so a group may be only a fragment of its pathway.

reaction | equation | compartment | EC | gene rule | PMID
DHGLYH: Dehydroglycine Hydratase | Dehydroglycine + H2O + H+ -> Glyoxylate + Ammonium | cytosol | - | none (spontaneous) | -
GLXCL: Glyoxalate carboligase | 2 Glyoxylate + H+ -> 2-Hydroxy-3-oxopropanoate + CO2 | cytosol | 4.1.1.47 | k141_3291_32 | -
GLYCLTDx: Glycolate dehydrogenase (NAD) | Glyoxylate + H+ + NADH -> Glycolate + NAD+ | cytosol | 1.1.1.26, 1.1.1.29, 1.1.1.79 | k141_3097_1 | -
GLYCLTDy: Glycolate dehydrogenase (NADP) | Glyoxylate + H+ + NADPH -> Glycolate + NADP+ | cytosol | 1.1.1.79 | k141_3097_1 | -